AGORA2 Streptococcus thermophilus LMD 9: Galactose metabolism
Organism: Streptococcus thermophilus LMD 9
8 reactions and 13 genes.

- 2-Dehydro-3-deoxy-D-galactonate 6-phosphate <-> Glyceraldehyde 3-phosphate + Pyruvate in the cytosol. 2-dehydro-3-deoxy-6-phosphogalactonate aldolase (EC 4.1.2.21), encoded by STER_RS07375 or WP_011681481.1. MetaNetX MNXR55208.
- 3-Ketolactose + Water <-> 3-Keto-beta-D-galactose + beta D-glucose in the cytosol. 3-Ketolactose galactohydrolase, encoded by H0506_RS06345 or STER_RS06725.
- Water + Lactose -> D-Galactose + D-glucose in the cytosol. b-galactosidase (EC 3.2.1.23), encoded by (H0506_RS06345 or STER_RS06725) or (H0506_RS06345 or STER_RS06725). MetaNetX MNXR93705.
- ATP + D-Galactose -> ADP + D-galactopyranose 1-phosphate + proton in the cytosol. Galactokinase (EC 2.7.1.6), encoded by STER_RS06750 or WP_011681396.1. MetaNetX MNXR32659.
- D-galactopyranose 1-phosphate + proton + UTP <-> Diphosphate + UDP-D-galactose(2-) in the cytosol. Galactose-1-Phosphate Uridylyltransferase (EC 2.7.7.10, 2.7.7.64), encoded by WP_014621782.1 or STER_RS06745. Rhea 14212; KEGG R00502; MetaNetX MNXR100014.
- UDPglucose <-> UDP-D-galactose(2-) in the cytosol. UDPglucose 4-Epimerase (EC 5.1.3.2), encoded by STER_RS05565 or STER_RS06740 or WP_011681212.1. KEGG R00291; MetaNetX MNXR105057.
- D-galactopyranose 1-phosphate + UDPglucose <-> D-Glucose 1-phosphate + UDP-D-galactose(2-) in the cytosol. UDPglucose-Hexose-1-Phosphate Uridylyltransferase (EC 2.7.7.12), no gene assigned. KEGG R00955; MetaNetX MNXR105090.
- D-Glucose 1-phosphate + proton + UTP <-> Diphosphate + UDPglucose in the cytosol. UTP-Glucose-1-Phosphate Uridylyltransferase (EC 2.7.7.9), encoded by STER_RS08845 or WP_002953557.1. MetaNetX MNXR69105.

Genes: STER_RS07375, WP_011681481.1, STER_RS06750, WP_011681396.1, WP_014621782.1, STER_RS06745, STER_RS08845, WP_002953557.1, H0506_RS06345, STER_RS06725, STER_RS05565, STER_RS06740, WP_011681212.1